Organism: Homo sapiens
Category: Metabolite Pathway / Metabolic

Description:
A triglyceride (TG, triacylglycerol, TAG, or triacylglyceride) is an ester derived from glycerol and three fatty acids. Triglycerides are the main constituents of body fat in humans and other animals, as well as vegetable fat. They are also present in the blood to enable the bidirectional transference of adipose fat and blood glucose from the liver, and are a major component of human skin oils. (Wikipedia) De novo biosynthesis of triglycerides is also known as the phosphatidic acid pathway, and it is mainly associated with the liver and adipose tissue. All membrane-localized enzymes are coloured dark green in the image. First, dihydroxyacetone phosphate (or glycerone phosphate) from glycolysis is used by the cytosolic enzyme glycerol-3-phosphate dehydrogenase [NAD(+)] to synthesize sn-glycerol 3-phosphate. Second, the mitochondrial outer membrane enzyme glycerol-3-phosphate acyltransferase esterifies an acyl-group to the sn-1 position of sn-glycerol 3-phosphate to form 1-acyl-sn-glycerol 3-phosphate (lysophosphatidic acid or LPA). The next three steps are localized to the endoplasmic reticulum membrane. The enzyme 1-acyl-sn-glycerol-3-phosphate acyltransferase converts LPA into phosphatidic acid (1,2-diacyl-sn-glycerol 3-phosphate) by esterifying an acyl-group to the sn-2 position of the glycerol backbone. Next, magnesium-dependent phosphatidate phosphatase catalyzes the conversion of phosphatidic acid into diacylglycerol. Last, the enzyme diacylglycerol O-acyltransferase synthesizes triacylglycerol from diacylglycerol and a fatty acyl-CoA.

Reactions:
1. NADH + Dihydroxyacetone phosphate + Hydrogen Ion => NAD + Glycerol 3-phosphate; catalysed by Glycerol-3-phosphate dehydrogenase [NAD(+)], cytoplasmic (GPD1)
2. Glycerol 3-phosphate + Erucoyl-CoA => Coenzyme A + LPA(22:1(13Z)/0:0); catalysed by Glycerol-3-phosphate acyltransferase 1, mitochondrial (GPAM)
3. LPA(22:1(13Z)/0:0) + alpha-Linolenoyl-CoA => Coenzyme A + PA(22:1(13Z)/18:3(9Z,12Z,15Z)); catalysed by 1-acyl-sn-glycerol-3-phosphate acyltransferase alpha (AGPAT1)
4. Water + PA(22:1(13Z)/18:3(9Z,12Z,15Z)) => DG(22:1(13Z)/18:3(9Z,12Z,15Z)/0:0) + Phosphate; catalysed by Phosphatidate phosphatase LPIN1 (LPIN1)
5. DG(22:1(13Z)/18:3(9Z,12Z,15Z)/0:0) + Stearidonoyl-CoA => Coenzyme A + TG(22:1(13Z)/18:3(9Z,12Z,15Z)/18:4(6Z,9Z,12Z,15Z)); catalysed by Diacylglycerol O-acyltransferase 1 (DGAT1)

Linked pathways:
Glycolysis via Dihydroxyacetone phosphate

Proteins:
Glycerol-3-phosphate acyltransferase 1, mitochondrial (GPAM, Q9HCL2); Glycerol-3-phosphate dehydrogenase [NAD(+)], cytoplasmic (GPD1, P21695); 1-acyl-sn-glycerol-3-phosphate acyltransferase alpha (AGPAT1, Q99943); Diacylglycerol O-acyltransferase 1 (DGAT1, O75907); Phosphatidate phosphatase LPIN1 (LPIN1, Q14693)

Metabolites:
Coenzyme A; DG(22:1(13Z)/18:3(9Z,12Z,15Z)/0:0); Dihydroxyacetone phosphate; Erucoyl-CoA; Glycerol 3-phosphate; Hydrogen Ion; LPA(22:1(13Z)/0:0); NAD; NADH; PA(22:1(13Z)/18:3(9Z,12Z,15Z)); Phosphate; Stearidonoyl-CoA; TG(22:1(13Z)/18:3(9Z,12Z,15Z)/18:4(6Z,9Z,12Z,15Z)); Water; alpha-Linolenoyl-CoA

References:
PMID 18238778, PMID 21873652, PMID 16214399, PMID 8944226, PMID 24549054, PMID 7772607, PMID 14702039, PMID 17974005

Pathway: De Novo Triacylglycerol Biosynthesis TG(22:1(13Z)/18:3(9Z,12Z,15Z)/18:4(6Z,9Z,12Z,15Z)) (SMP0023702, PW024577)